One subsystem of KBase model GCF_000190735.1, a genome-scale metabolic model of Pseudopedobacter saltans DSM 12145: 4 reactions and 5 genes.
The model file names no subsystems; reactions are grouped by the subsystem or pathway that their identifiers have in BiGG, VMH, KEGG or MetaCyc, so a group may be only a fragment of its pathway.

reaction | equation | compartment | EC | gene rule | PMID
3-Hydroxypropionyl-CoA hydro-lyase | 3-Hydroxypropanoyl-CoA <-> H2O + Acrylyl-CoA | cytosol | 4.2.1.116, 4.2.1.17 | PEDSA_RS18015 and PEDSA_RS14015 | -
L-aspartate 1-carboxy-lyase (beta-alanine-forming) | L-Aspartate + H+ -> CO2 + beta-Alanine | cytosol | 4.1.1.11, 4.1.1.15 | PEDSA_RS14175 | -
3-aminopropanal:NAD+ oxidoreductase | NADH + 2 H+ + beta-Alanine <-> H2O + NAD + 3-Aminopropanal | cytosol | 1.2.1.-, 1.2.1.19, 1.2.1.3 | PEDSA_RS02405 | -
(R)-Pantoate:beta-alanine ligase (AMP-forming) | ATP + beta-Alanine + Pantoate -> PPi + AMP + 2 H+ + PAN | cytosol | 6.3.2.1 | PEDSA_RS14180 | -

Subsystem: beta-Alanine metabolism